AAA023J06Balanced (celawson87/reverseEcology): Succinate dehydrogenase
Organism: an organism or community that the file does not name
4 reactions and 7 genes.

- 2 H+ [cytoplasm] + Menaquinol 8 [cytoplasm] + 0.5 O2 [cytoplasm] => H2O [cytoplasm] + Menaquinone 8 [cytoplasm] + 2 H+ [extracellular]. cytochrome oxidase bd (menaquinol-8: 2 protons), encoded by kb|g.236154.CDS.216 or kb|g.236154.CDS.215 or kb|g.236154.CDS.373.
- Ubiquinone-8 + FADH2 => FAD + Ubiquinol-8 in the cytoplasm. succinate dehyrdogenase, encoded by (kb|g.236154.CDS.103 or kb|g.236154.CDS.97) and kb|g.236154.CDS.96.
- 2.5 H+ [cytoplasm] + 0.5 O2 [cytoplasm] + Ubiquinol-8 [cytoplasm] => H2O [cytoplasm] + 2.5 H+ [extracellular] + Ubiquinone-8 [cytoplasm]. cytochrome oxidase bo3 (ubiquinol-8: 2.5 protons), encoded by unknown genes and kb|g.236154.CDS.373 and unknown genes or (kb|g.236154.CDS.216 and kb|g.236154.CDS.215) or (unknown gene and kb|g.236154.CDS.214 and unknown genes.
- Succinate + FAD => Fumarate + FADH2 in the cytoplasm. Succinate:(acceptor) oxidoreductase (EC 1.3.99.1), encoded by (kb|g.236154.CDS.103 or kb|g.236154.CDS.97) and unknown gene and kb|g.236154.CDS.96.

Genes: kb|g.236154.CDS.216, kb|g.236154.CDS.215, kb|g.236154.CDS.373, kb|g.236154.CDS.103, kb|g.236154.CDS.97, kb|g.236154.CDS.96, kb|g.236154.CDS.214